# Aminoacyl-tRNA biosynthesis - Helicobacter pylori J99
KEGG pathway hpj00970
Organism: Helicobacter pylori J99 (Prokaryotes > Bacteria > Campylobacterota > Helicobacter)
The steps and any description are KEGG's general ones. This genome's genes are matched to them by orthology.
Class: Genetic Information Processing > Translation

[Reactions]
  L-Tyrosine => L-Tyrosyl-tRNA(Tyr). ATP + L-Tyrosine + tRNA(Tyr) <=> AMP + Diphosphate + L-Tyrosyl-tRNA(Tyr) (R02918, EC 6.1.1.1). Catalysed by tyrosyl-tRNA synthetase: tyrS (jhp_0711).
  L-Alanine => L-Alanyl-tRNA. ATP + L-Alanine + tRNA(Ala) <=> AMP + Diphosphate + L-Alanyl-tRNA (R03038, EC 6.1.1.7). Catalysed by alanyl-tRNA synthetase: alaS (jhp_1162).
  L-Arginine => L-Arginyl-tRNA(Arg). ATP + L-Arginine + tRNA(Arg) <=> AMP + Diphosphate + L-Arginyl-tRNA(Arg) (R03646, EC 6.1.1.19). Catalysed by arginyl-tRNA synthetase: argS (jhp_0302).
  L-Asparaginyl-tRNA(Asn) => L-Aspartyl-tRNA(Asn). L-Asparaginyl-tRNA(Asn) + L-Glutamate + Orthophosphate + ADP <=> L-Aspartyl-tRNA(Asn) + L-Glutamine + ATP + H2O (R04212, EC 6.3.5.6). Catalysed by aspartyl-tRNA(Asn)/glutamyl-tRNA(Gln) amidotransferase subunit A: gatA (jhp_0769); aspartyl-tRNA(Asn)/glutamyl-tRNA(Gln) amidotransferase subunit B: gatB (jhp_0603); aspartyl-tRNA(Asn)/glutamyl-tRNA(Gln) amidotransferase subunit C: gatC (jhp_0909).
  L-Cysteine => L-Cysteinyl-tRNA(Cys). ATP + L-Cysteine + tRNA(Cys) <=> AMP + Diphosphate + L-Cysteinyl-tRNA(Cys) (R03650, EC 6.1.1.16). Catalysed by cysteinyl-tRNA synthetase: cysS (jhp_0818).
  Glutaminyl-tRNA => L-Glutamyl-tRNA(Gln). Glutaminyl-tRNA + L-Glutamate + Orthophosphate + ADP <=> L-Glutamyl-tRNA(Gln) + L-Glutamine + ATP + H2O (R03905, EC 6.3.5.7). Catalysed by aspartyl-tRNA(Asn)/glutamyl-tRNA(Gln) amidotransferase subunit A: gatA; aspartyl-tRNA(Asn)/glutamyl-tRNA(Gln) amidotransferase subunit B: gatB; aspartyl-tRNA(Asn)/glutamyl-tRNA(Gln) amidotransferase subunit C: gatC.
  Glycine => Glycyl-tRNA(Gly). ATP + Glycine + tRNA(Gly) <=> AMP + Diphosphate + Glycyl-tRNA(Gly) (R03654, EC 6.1.1.14). Catalysed by glycyl-tRNA synthetase alpha chain: glyQ (jhp_0894); glycyl-tRNA synthetase beta chain: glyS (jhp_0906).
  L-Histidine => L-Histidyl-tRNA(His). ATP + L-Histidine + tRNA(His) <=> AMP + Diphosphate + L-Histidyl-tRNA(His) (R03655, EC 6.1.1.21). Catalysed by histidyl-tRNA synthetase: hisS (jhp_1115).
  L-Isoleucine => L-Isoleucyl-tRNA(Ile). ATP + L-Isoleucine + tRNA(Ile) <=> AMP + Diphosphate + L-Isoleucyl-tRNA(Ile) (R03656, EC 6.1.1.5). Catalysed by isoleucyl-tRNA synthetase: ileS (jhp_1317).
  L-Leucine => L-Leucyl-tRNA. ATP + L-Leucine + tRNA(Leu) <=> AMP + Diphosphate + L-Leucyl-tRNA (R03657, EC 6.1.1.4). Catalysed by leucyl-tRNA synthetase: leuS (jhp_1452).
  L-Lysine => L-Lysyl-tRNA. ATP + L-Lysine + tRNA(Lys) <=> AMP + Diphosphate + L-Lysyl-tRNA (R03658, EC 6.1.1.6). Catalysed by lysyl-tRNA synthetase, class II: lysS (jhp_0170).
  L-Methionine => L-Methionyl-tRNA. ATP + L-Methionine + tRNA(Met) <=> AMP + Diphosphate + L-Methionyl-tRNA (R03659, EC 6.1.1.10). Catalysed by methionyl-tRNA synthetase: metG (jhp_0967).
  L-Methionyl-tRNA + 10-Formyltetrahydrofolate <=> Tetrahydrofolate + N-Formylmethionyl-tRNA (R03940, EC 2.1.2.9). Catalysed by methionyl-tRNA formyltransferase: fmt (jhp_1069).
  L-Phenylalanine => L-Phenylalanyl-tRNA(Phe). ATP + L-Phenylalanine + tRNA(Phe) <=> AMP + Diphosphate + L-Phenylalanyl-tRNA(Phe) (R03660, EC 6.1.1.20). Catalysed by phenylalanyl-tRNA synthetase alpha chain: pheS (jhp_0978); phenylalanyl-tRNA synthetase beta chain: pheT (jhp_0979).
  L-Proline => L-Prolyl-tRNA(Pro). ATP + L-Proline + tRNA(Pro) <=> AMP + Diphosphate + L-Prolyl-tRNA(Pro) (R03661, EC 6.1.1.15). Catalysed by prolyl-tRNA synthetase: proS (jhp_0223).
  L-Serine => L-Seryl-tRNA(Ser). ATP + L-Serine + tRNA(Ser) <=> AMP + Diphosphate + L-Seryl-tRNA(Ser) (R03662, EC 6.1.1.11). Catalysed by seryl-tRNA synthetase: serS (jhp_1373).
  L-Threonine => L-Threonyl-tRNA(Thr). ATP + L-Threonine + tRNA(Thr) <=> AMP + Diphosphate + L-Threonyl-tRNA(Thr) (R03663, EC 6.1.1.3). Catalysed by threonyl-tRNA synthetase: thrS (jhp_0113).
  L-Tryptophan => L-Tryptophanyl-tRNA(Trp). ATP + L-Tryptophan + tRNA(Trp) <=> AMP + Diphosphate + L-Tryptophanyl-tRNA(Trp) (R03664, EC 6.1.1.2). Catalysed by tryptophanyl-tRNA synthetase: trpS (jhp_1174).
  L-Valine => L-Valyl-tRNA(Val). ATP + L-Valine + tRNA(Val) <=> AMP + Diphosphate + L-Valyl-tRNA(Val) (R03665, EC 6.1.1.9). Catalysed by valyl-tRNA synthetase: valS (jhp_1080).
  L-Aspartate => L-Aspartyl-tRNA(Asp). tRNA(Asp) + L-Aspartate + ATP <=> L-Aspartyl-tRNA(Asp) + Diphosphate + AMP (R05577, EC 6.1.1.12). Catalysed by aspartyl-tRNA synthetase: aspS (jhp_0560).
  L-Glutamate => L-Glutamyl-tRNA(Glu). tRNA(Glu) + L-Glutamate + ATP <=> L-Glutamyl-tRNA(Glu) + Diphosphate + AMP (R05578, EC 6.1.1.17). Catalysed by glutamyl-tRNA synthetase: gltX_1 (jhp_0428), gltX_2 (jhp_0588).
  L-Serine => L-Seryl-tRNA(Sec). ATP + L-Serine + tRNA(Sec) <=> AMP + Diphosphate + L-Seryl-tRNA(Sec) (R08218, EC 6.1.1.11). Catalysed by seryl-tRNA synthetase: serS.
  L-Seryl-tRNA(Sec) => L-Selenocysteinyl-tRNA(Sec). L-Seryl-tRNA(Sec) + Selenophosphoric acid <=> L-Selenocysteinyl-tRNA(Sec) + Orthophosphate (R08219, EC 2.9.1.1). Catalysed by L-seryl-tRNA(Ser) seleniumtransferase: selA (jhp_1406).
